SRR9220394.asm1 (Gibbons-Lab/2021_microbiome_course_data): genome-scale metabolic model of an organism or community that the file does not name
File SRR9220394.asm1.xml.gz in the GitHub repository Gibbons-Lab/2021_microbiome_course_data.
Description: This model was built with CarveMe version 1.5.1

The model has 2370 reactions, 1416 metabolites and 769 genes. Metabolites by compartment: cytosol 921, extracellular space 271, periplasm 224.
The model file names no subsystems; reactions are grouped by the subsystem or pathway that their identifiers have in BiGG, VMH, KEGG or MetaCyc, so a group may be only a fragment of its pathway.

Subsystems (reactions, genes):
- Exchange and demand reactions: 269, 0
- Transport: 215, 206
- Transport, Inner Membrane: 203, 130
- Alternate Carbon Metabolism: 111, 97
- Cofactor and Prosthetic Group Biosynthesis: 99, 81
- Nucleotide Salvage Pathway: 96, 51
- Glycerophospholipid metabolism: 95, 17
- Transport, Outer Membrane Porin: 75, 2
- Transport, extracellular: 55, 55
- Inorganic Ion Transport and Metabolism: 52, 62
- Amino Acid Metabolism: 50, 21
- Nucleotide Metabolism: 50, 21
- Reactions with no subsystem: 45, 32
- Cell Envelope Biosynthesis: 40, 28
- Arginine and proline metabolism: 33, 21
- Purine and Pyrimidine Biosynthesis: 29, 34
- Murein Recycling: 28, 13
- Glycolysis / Gluconeogenesis: 26, 41
- Methionine Metabolism: 26, 19
- Tyrosine, Tryptophan, and Phenylalanine Metabolism: 25, 30
- Transport, Outer Membrane: 24, 0
- PHAs Metabolism: 22, 1
- Pyruvate metabolism: 22, 28
- Cofactor and Prosthetic Group Metabolism: 21, 23
- Valine, leucine, and isoleucine metabolism: 20, 11
- Amino acids and related molecules: 19, 9
- Carbohydrates and related molecules: 18, 13
- Oxidative Phosphorylation: 18, 24
- Cysteine Metabolism: 17, 15
- Butanoate metabolism: 15, 12
- Membrane Lipid Metabolism: 15, 12
- Purine metabolism: 15, 10
- Threonine and Lysine Metabolism: 15, 20
- Fatty Acid Metabolism: 15, 4
- Folate Metabolism: 14, 13
- Pentose phosphate pathway: 14, 19
- Carbohydrate Metabolism: 13, 13
- Murein Biosynthesis: 13, 6
- Lipid Metabolism: 12, 7
- ATP-driven transport: 12, 17
- Glycine and Serine Metabolism: 11, 14
- Nucleotides and nucleic acids: 10, 7
- Xenobiotic tolerance: 10, 3
- Valine, leucine and isoleucine degradation: 9, 8
- Citric Acid Cycle: 9, 9
- Alanine and Aspartate Metabolism: 9, 15
- Nitrogen metabolism: 9, 7
- Histidine metabolism: 9, 4
- Iron uptake and metabolism: 8, 4
- Pyrimidine metabolism: 8, 6
- Glutamate metabolism: 8, 15
- Metabolite Repair: 8, 1
- Alternate Carbon, Levulinate Metabolism: 7, 1
- Starch and sucrose metabolism: 7, 9
- Methylglyoxal Metabolism: 7, 12
- Lysine metabolism: 7, 3
- Secondary transporters: 7, 6
- Glycine, serine and threonine metabolism: 7, 9
- Alternate Carbon and Nitrogen source, Amines and Polyamines Metabolism: 7, 2
- Fructose and mannose metabolism: 7, 12
- Sterol Biosynthesis: 7, 4
- Transport, ABC system: 6, 10
- Vitamins and Cofactor Biosynthesis: 6, 2
- Nucleotides: 6, 4
- Pyrimidine catabolism: 6, 2
- Galactose metabolism: 6, 5
- Folate biosynthesis: 6, 2
- Central Metabolism: 5, 3
- Aromatic Compounds Degradation, B Ketoadipate pathway: 5, 1
- Energy Production and Conversion: 5, 6
- Transport of unknown mechanism: 5, 1
- Phenylalanine, tyrosine and tryptophan biosynthesis: 5, 5
- PEP-dependent transporter: 5, 16
- Cell Wall/Membrane/Envelope Metabolism: 5, 5
- Glyoxylate and dicarboxylate metabolism: 5, 9
- Fatty acid activation: 5, 2
- Selenoamino acid metabolism: 4, 3
- Redox Metabolism: 4, 5
- Propanoate metabolism: 4, 3
- Aromatic Compound degradation: 4, 2
- Transport, solvent extrusion: 4, 2
- Membrane bioenergetics: 4, 6
- Fatty acid synthesis: 4, 8
- Mannan Metabolism: 4, 1
- Xylan Metabolism: 4, 1
- Glyoxylate Metabolism: 4, 4
- Anaplerotic Reactions: 4, 3
- Ubiquinone and other terpenoid-quinone biosynthesis: 3, 1
- Purine metabolism (De novo): 3, 4
- Glycerolipid metabolism: 3, 6
- Other Amino Acid Metabolism: 3, 3
- Nicotinate and nicotinamide metabolism: 3, 3
- Cell Envelope Biosynthesis, Cellulose Metabolism: 3, 1
- Lysine biosynthesis: 3, 4
- One carbon pool by folate: 3, 2
- Polyprenyl Metabolism: 3, 2
- Lipids: 3, 7
- Phosphate and sulfur: 3, 0
- Terpenoid backbone biosynthesis: 3, 2
- Inositol phosphate metabolism: 3, 2
- NAD Metabolism: 3, 3
- Benzoate degradation: 2, 3
- Riboflavin metabolism: 2, 4
- Stickland Reaction: 2, 3
- Tryptophan metabolism: 2, 5
- Lysine degradation: 2, 0
- ROS Detoxification: 2, 2
- Cholesterol metabolism: 2, 4
- Putative Transporters: 2, 1
- Glucan Metabolism: 2, 1
- Glutathione metabolism: 2, 1
- Biomass and maintenance functions: 2, 3
- TCA cycle: 2, 7
- Gluconeogenesis: 2, 2
- Vitamin B6 metabolism: 2, 1
- Aromatic Compounds Degradation, Phenylacetyl CoA Catabolom: 2, 1
- Thiamine metabolism: 2, 2
- Aminosugar metabolism: 2, 4
- 1 2 Propanediol Catabolism: 1, 0
- Urea cycle and metabolism of amino groups: 1, 0
- PHB byosynthesis: 1, 1
- Aminosugars metabolism: 1, 1
- Amino acid metabolism: Valine, Leucine and Isoleucine biosynthesis: 1, 2
- Alternate Carbon, Butanediol Metabolism: 1, 2
- Pyruvate Met: 1, 1
- Vitamins & Cofactor Biosynthesis: 1, 0
- Coenzymes and prosthetic groups: 1, 1
- IMP Biosynthesis: 1, 2
- Cofactor and Prosthetic Group Biosynthesis, Pantothenate and CoA Biosynthesis: 1, 1
- Sulfur metabolism: 1, 1
- Pentose and glucuronate interconversions: 1, 2
- ARG transport: 1, 1
- Alternate Carbon and Nitrogen source, Ectoine Metabolism: 1, 1
- Heavy Metal Tolerance: 1, 1
- Alternate Carbon and Nitrogen source, D Amino acids Metabolism: 1, 0
- Pyrimidine Biosynthesis: 1, 1
- Alternate Carbon, Ascorbate and Aldarate Metabolism: 1, 1
- Methionine Salvage: 1, 0
- Fatty Acid Degradation: 1, 2
- Vitamin B12 and protoheme metabolism: 1, 0
- Teichoic acid biosynthesis: 1, 1
- Sulfite metabolism: 1, 0
- ICIT transport: 1, 1
- Fatty acid elongation: 1, 8
- L-alpha-aminoadipic acid (L-AAA) biosynthesis: 1, 0
- Laminarine Metabolism: 1, 1
- Membrane Metabolism: 1, 1
- Cofactor and Prosthetic Group Biosynthesis, Terpenoid backbone biosynthesis: 1, 1
- Inositol Metabolism: 1, 0
- Other: 1, 0
- ORN transport: 1, 1
- Phenylalanine metabolism: 1, 0
- Aromatic Compounds Degradation, Homogentisate pathway: 1, 0
- Pantothenate and CoA biosynthesis: 1, 0
- CoA Biosynthesis: 1, 1
- Translation: 1, 2
- Raffinose Metabolism: 1, 1
- Oxidoreduction of electron transfer metabolites: 1, 2
- Amino sugar and nucleotide sugar metabolism: 1, 1
- Channel-type facilitator: 1, 4

Biomass reaction Biomass reaction: 0.000223 10-Formyltetrahydrofolate + 0.513689 L-Alanine + 0.000223 S-Adenosyl-L-methionine + 0.295792 L-Arginine + 0.241055 L-Asparagine + 0.241055 L-Aspartate + 54.1248 ATP + 0.005205 Calcium + 0.005205 Chloride + 0.000576 Coenzyme A + 0.0001 Co2+ + 0.133508 CTP + 0.000709 Copper + 0.09158 L-Cysteine + 0.026166 DATP + 0.027017 DCTP + 0.027017 DGTP + 0.026166 DTTP + 0.000223 Flavin adenine dinucleotide oxidized + 0.006715 Fe2+ + 0.007808 Iron (Fe3+) + 0.26316 L-Glutamine + 0.26316 L-Glutamate + 0.612638 Glycine + 0.215096 GTP + 48.6015 H2O + 0.094738 L-Histidine + 0.290529 L-Isoleucine + 0.195193 Potassium + 0.450531 L-Leucine + 0.343161 L-Lysine + 0.153686 L-Methionine + 0.008675 Magnesium + 0.000223 5,10-Methylenetetrahydrofolate + 0.000691 Manganese + 0.0001 Menaquinol 8 + 0.001831 Nicotinamide adenine dinucleotide + 0.000447 Nicotinamide adenine dinucleotide phosphate + 0.185265 L-Phenylalanine + 0.221055 L-Proline + 0.000223 Pyridoxal 5'-phosphate + 0.000223 Riboflavin C17H20N4O6 + 0.215792 L-Serine + 0.004338 Sulfate + 0.000223 5,6,7,8-Tetrahydrofolate + 0.000223 Thiamine diphosphate + 0.253687 L-Threonine + 0.056843 L-Tryptophan + 0.137896 L-Tyrosine + 0.1 Undecaprenyl-diphospho-N-acetylmuramoyl-(N-acetylglucosamine)-L-ala-D-glu-meso-2,6-diaminopimeloyl-D-ala-D-ala + 0.144104 UTP + 0.423162 L-Valine + 0.000341 Zinc => 53.95 ADP + 53.95 H+ + 53.9457 Phosphate + 0.773903 Diphosphate